Pathway: Ribosome - Helicobacter pylori oki102
KEGG pathway hpyb03010
Organism: Helicobacter pylori oki102 (Prokaryotes > Bacteria > Campylobacterota > Helicobacter)
Projected from a reference pathway through KEGG orthologs, so not all of it need apply to this organism.
Class: Genetic Information Processing > Translation

[Genes]
HPOKI102_06035: 16S ribosomal RNA [K01977]
HPOKI102_07265: 16S ribosomal RNA [K01977]
HPOKI102_00330: 23S ribosomal RNA [K01980]
HPOKI102_05360: 23S ribosomal RNA [K01980]
HPOKI102_00335: 5S ribosomal RNA [K01985]
HPOKI102_05355: 5S ribosomal RNA [K01985]
HPOKI102_05540: 30S ribosomal protein S1 [K02945]
HPOKI102_07880: 30S ribosomal protein S2 [K02967]
HPOKI102_06950: 30S ribosomal protein S3 [K02982]
HPOKI102_06855: 30S ribosomal protein S4 [K02986]
HPOKI102_06895: 30S ribosomal protein S5 [K02988]
HPOKI102_06610: 30S ribosomal protein S6 [K02990]
HPOKI102_06310: 30S ribosomal protein S7 [K02992]
HPOKI102_06910: 30S ribosomal protein S8 [K02994]
HPOKI102_00700: 30S ribosomal protein S9 [K02996]
rpsJ (HPOKI102_06985): 30S ribosomal protein S10 [K02946]
HPOKI102_06860: 30S ribosomal protein S11 [K02948]
HPOKI102_06315: 30S ribosomal protein S12 [K02950]
HPOKI102_06865: 30S ribosomal protein S13 [K02952]
rpsN (HPOKI102_06915): 30S ribosomal protein S14 [K02954]
HPOKI102_02340: 30S ribosomal protein S15 [K02956]
HPOKI102_06070: 30S ribosomal protein S16 [K02959]
HPOKI102_06935: 30S ribosomal protein S17 [K02961]
HPOKI102_06600: 30S ribosomal protein S18 [K02963]
HPOKI102_06960: 30S ribosomal protein S19 [K02965]
HPOKI102_00650: 30S ribosomal protein S20 [K02968]
HPOKI102_04205: 30S ribosomal protein S21 [K02970]
HPOKI102_06335: 50S ribosomal protein L1 [K02863]
rplB (HPOKI102_06965): 50S ribosomal protein L2 [K02886]
HPOKI102_06980: 50S ribosomal protein L3 [K02906]
HPOKI102_06975: 50S ribosomal protein L4 [K02926]
HPOKI102_06920: 50S ribosomal protein L5 [K02931]
HPOKI102_06905: 50S ribosomal protein L6 [K02933]
HPOKI102_04455: 50S ribosomal protein L9 [K02939]
HPOKI102_06330: 50S ribosomal protein L10 [K02864]
HPOKI102_06340: 50S ribosomal protein L11 [K02867]
rplL (HPOKI102_06325): 50S ribosomal protein L7/L12 [K02935]
HPOKI102_00705: 50S ribosomal protein L13 [K02871]
HPOKI102_06930: 50S ribosomal protein L14 [K02874]
HPOKI102_06890: 50S ribosomal protein L15 [K02876]
HPOKI102_06945: 50S ribosomal protein L16 [K02878]
HPOKI102_06845: 50S ribosomal protein L17 [K02879]
HPOKI102_06900: 50S ribosomal protein L18 [K02881]
HPOKI102_06050: 50S ribosomal protein L19 [K02884]
HPOKI102_00920: 50S ribosomal protein L20 [K02887]
HPOKI102_01785: 50S ribosomal protein L21 [K02888]
HPOKI102_06955: 50S ribosomal protein L22 [K02890]
HPOKI102_06970: 50S ribosomal protein L23 [K02892]
rplX (HPOKI102_06925): 50S ribosomal protein L24 [K02895]
HPOKI102_07560: 50S ribosomal protein L25 [K02897]
HPOKI102_01790: 50S ribosomal protein L27 [K02899]
HPOKI102_04560: 50S ribosomal protein L28 [K02902]
HPOKI102_06940: 50S ribosomal protein L29 [K02904]
HPOKI102_04260: 50S ribosomal protein L31 [K02909]
HPOKI102_01295: 50S ribosomal protein L32 [K02911]
HPOKI102_06360: 50S ribosomal protein L33 [K02913]
HPOKI102_00915: 50S ribosomal protein L35 [K02916]
rpmJ (HPOKI102_06870): 50S ribosomal protein L36 [K02919]
